One subsystem of Lactobacillus murinus strain EF-1 (Tjmoutinho/Lactobacillus), a genome-scale metabolic model of Ligilactobacillus murinus: 3 reactions and 6 genes.
The model file names no subsystems; reactions are grouped by the subsystem or pathway that their identifiers have in BiGG, VMH, KEGG or MetaCyc, so a group may be only a fragment of its pathway.

reaction | equation | compartment | EC | gene rule | PMID
ATP:glycerol 3-phosphotransferase | ATP + Glycerol ⇌ ADP + H+ + Glycerol-3-phosphate | cytosol | 2.7.1.30 | 1622_._15_._peg_._891 | -
Glycerol:NAD+ oxidoreductase | NAD + Glycerol ⇌ NADH + H+ + D-Glyceraldehyde | cytosol | 1.1.1.-, 1.1.1.1, 1.1.1.21 | 1622_._15_._peg_._2014 or 1622_._15_._peg_._234 or 1622_._15_._peg_._261 or 1622_._15_._peg_._849 | -
Digalactosyl-diacylglycerol galactohydrolase | H2O + DGDG ⇌ Galactose + MGDG | cytosol | 3.2.1.22 | 1622_._15_._peg_._995 | -

Genes: 1622_._15_._peg_._891, 1622_._15_._peg_._2014, 1622_._15_._peg_._234, 1622_._15_._peg_._261, 1622_._15_._peg_._849, 1622_._15_._peg_._995

Subsystem: Glycerolipid metabolism